Pathway: Pantothenate and CoA biosynthesis - Roseateles sp. MS654
KEGG pathway roj00770
Organism: Roseateles sp. MS654 (Prokaryotes > Bacteria > Betaproteobacteria > Roseateles)
Genes are placed on KEGG's reference pathway by orthology. The organism may not use every step.
Only part of this genome's gene assignments is listed here.
Class: Metabolism > Metabolism of cofactors and vitamins

Pantothenate biosynthesis, 2-oxoisovalerate/spermine => pantothenate (module M00913, partly present)
1) 3-Methyl-2-oxobutanoic acid => 2-Dehydropantoate. 5,10-Methylenetetrahydrofolate + 3-Methyl-2-oxobutanoic acid + H2O <=> Tetrahydrofolate + 2-Dehydropantoate (R01226, EC 2.1.2.11). Catalysed by 3-methyl-2-oxobutanoate hydroxymethyltransferase: panB (ACO228_18745).
2) 2-Dehydropantoate <=> (R)-Pantoate. Reaction R02472.
3) New starting compound: Spermine => 3-Aminopropanal. Reaction R09076.
4) 3-Aminopropanal => beta-Alanine. 3-Aminopropanal + NAD+ + H2O <=> beta-Alanine + NADH + H+ (R00904, EC 1.2.1.3). Catalysed by aldehyde dehydrogenase (NAD+): ACO228_24565.
5) (R)-Pantoate + beta-Alanine => Pantothenate. ATP + (R)-Pantoate + beta-Alanine <=> AMP + Diphosphate + Pantothenate (R02473, EC 6.3.2.1). Catalysed by pantoate--beta-alanine ligase: panC (ACO228_18750).

Further reactions
  Pantetheine 4'-phosphate <=> Dephospho-CoA. ATP + Pantetheine 4'-phosphate <=> Diphosphate + Dephospho-CoA (R03035, EC 2.7.7.3). Catalysed by pantetheine-phosphate adenylyltransferase: coaD (ACO228_23835).
  CoA + Apo-[acyl-carrier protein] => Acyl-carrier protein + Adenosine 3',5'-bisphosphate. CoA + Apo-[acyl-carrier protein] <=> Adenosine 3',5'-bisphosphate + Acyl-carrier protein (R01625, EC 2.7.8.7). Catalysed by holo-[acyl-carrier protein] synthase: acpS (ACO228_13895).
  Pyruvate => (S)-2-Acetolactate. (S)-2-Acetolactate + CO2 <=> 2 Pyruvate (R00226, EC 2.2.1.6). Catalysed by acetolactate synthase I/III small subunit: ilvN (ACO228_10565).
  (S)-2-Acetolactate => (R)-2,3-Dihydroxy-3-methylbutanoate. (R)-2,3-Dihydroxy-3-methylbutanoate + NADP+ <=> (S)-2-Acetolactate + NADPH + H+ (R04439, EC 1.1.1.86). Catalysed by ketol-acid reductoisomerase: ilvC (ACO228_10560).
  (R)-2,3-Dihydroxy-3-methylbutanoate => 3-Methyl-2-oxobutanoic acid. (R)-2,3-Dihydroxy-3-methylbutanoate <=> 3-Methyl-2-oxobutanoic acid + H2O (R04441, EC 4.2.1.9). Catalysed by dihydroxy-acid dehydratase: ilvD (ACO228_01020).
  3-Ureidopropionate => beta-Alanine. 3-Ureidopropionate + H2O <=> beta-Alanine + CO2 + Ammonia (R00905, EC 3.5.1.6). Catalysed by beta-ureidopropionase / N-carbamoyl-L-amino-acid hydrolase: uraD (ACO228_11780).

Modules complete in this genome
  Coenzyme A biosynthesis, pantothenate => CoA (M00120)
